A KEGG organism pathway
Organism: Yersinia pestis KIM10+ (biovar Mediaevalis) (Prokaryotes > Bacteria > Enterobacteria > Yersinia)
Projected from a reference pathway through KEGG orthologs, so not all of it need apply to this organism.

[Reaction sequence 1 (genes listed for only part of it)]
1. D-Glucose 1-phosphate => dTDP-glucose. dTTP + D-Glucose 1-phosphate <=> Diphosphate + dTDP-glucose (R02328, EC 2.7.7.24). Catalysed by glucose-1-phosphate thymidylyltransferase: rffH (y0367).
2. dTDP-glucose => dTDP-4-oxo-6-deoxy-D-glucose. dTDP-glucose <=> dTDP-4-oxo-6-deoxy-D-glucose + H2O (R06513, EC 4.2.1.46). Catalysed by dTDP-glucose 4,6-dehydratase: rffG (y0366).
3. dTDP-4-oxo-6-deoxy-D-glucose => dTDP-4-dehydro-beta-L-rhamnose. Reaction R06514. No gene is listed for this step.
4. dTDP-4-dehydro-beta-L-rhamnose => dTDP-L-rhamnose. Reaction R02777. No gene is listed for this step.

[Further reactions]
D-Glucose 1-phosphate <=> D-Glucose 6-phosphate (R08639, EC 5.4.2.2). Catalysed by phosphoglucomutase: pgm (y1258).
1D-myo-Inositol 3-phosphate => myo-Inositol. 1D-myo-Inositol 3-phosphate + H2O <=> myo-Inositol + Orthophosphate (R01187, EC 3.1.3.25). Catalysed by myo-inositol-1(or 4)-monophosphatase: suhB (y1331).
D-Glucose => D-Glucose 6-phosphate. ATP + D-Glucose <=> ADP + D-Glucose 6-phosphate (R00299, EC 2.7.1.2). Catalysed by glucokinase: glk (y1505).

Name of this pathway: Streptomycin biosynthesis - Yersinia pestis KIM10+ (biovar Mediaevalis)
KEGG pathway ypk00521
Class: Metabolism > Biosynthesis of other secondary metabolites
